Tyrosine metabolism in an organism or community that the file does not name
Subsystem of 1496.3136.PATRIC.KEGGprot.bhi (csbl/cdifficile_diet_interactions), a genome-scale metabolic model of an organism or community that the file does not name. It holds 5 reactions and 7 genes.
The model file names no subsystems; reactions are grouped by the subsystem or pathway that their identifiers have in BiGG, VMH, KEGG or MetaCyc, so a group may be only a fragment of its pathway.
Identifiers like toc:Toce_0214 are KEGG genes, often of other species, which seem to stand in for this genome's matching genes.

- 3,4-Dihydroxymandelaldehyde + NADH + H+ ⇌ 3,4-Dihydroxyphenylethyleneglycol + NAD in the cytosol. 3,4-Dihydroxyphenylglycolaldehyde Reductase (EC 1.1.1.1), encoded by toc:Toce_0214 or pfu:PF0075 or cdf:CD630_03340 or pdc:CDIF630_03291 or pdc:CDIF630_03250.
- 3-Fumarylpyruvate + H2O → Pyruvate + H+ + Fumarate in the cytosol. 3-Fumarylpyruvate Fumarylhydrolase (EC 3.7.1.-, 3.7.1.20, 3.7.1.5), encoded by gej:A0V43_04730 or aqt:FN924_17550.
- O2 + Homogentisate → 4-Maleylacetoacetate + H+ in the cytosol. Homogentisate:oxygen 1,2-oxidoreductase (decyclizing) (EC 1.13.11.5), no gene assigned.
- 4-Maleylacetoacetate ⇌ Fumarylacetoacetate in the cytosol. Maleylacetoacetate Isomerase (EC 5.2.1.2), no gene assigned.
- Fumarylacetoacetate + H2O → H+ + Fumarate + Acetoacetate in the cytosol. 4-Fumarylacetoacetate Fumarylhydrolase (EC 3.7.1.2), no gene assigned.